ROS detoxification in Clostridium botulinum CDC66177
Subsystem of AGORA2 Clostridium botulinum CDC66177, a genome-scale metabolic model of Clostridium botulinum CDC66177, version 2.01. It holds 3 reactions and 6 genes.

- 2 proton + 2 superoxide => Hydrogen peroxide + O2 in the cytosol. Superoxide Dismutase (EC 1.15.1.1), encoded by B710_RS0118370 or B710_RS0117465.
- Hydrogen peroxide + Reduced thioredoxin => 2 Water + Oxidized thioredoxin in the cytosol. hydrogen peroxide reductase (thioredoxin) (EC 1.11.1.7), encoded by B710_RS0109795 or B710_RS0111065 or B710_RS0102050.
- 2 Hydrogen peroxide => 2 Water + O2 in the cytosol. Hydrogen-Peroxide:Hydrogen-Peroxide Oxidoreductase Ec:1.11.1.6, encoded by B710_RS0118160 or B710_RS0118160.